Lactobacillus casei strain 844_LCAS (Tjmoutinho/Lactobacillus): Glyoxylate and dicarboxylate metabolism
Organism: Lacticaseibacillus casei
6 reactions and 6 genes.
The model file names no subsystems; reactions are grouped by the subsystem or pathway that their identifiers have in BiGG, VMH, KEGG or MetaCyc, so a group may be only a fragment of its pathway.

- NAD + Glycine + Tetrahydrofolate <=> NADH + CO2 + NH3 + 5-10-Methylenetetrahydrofolate in the cytosol. glycine synthase (EC 1.4.4.2, 1.8.1.4, 2.1.2.10), encoded by 1582__SBML_DOTSBML_DOT__peg.2319.
- H2O + 2-Phosphoglycolate => Phosphate + Glycolate in the cytosol. 2-Phosphoglycolate phosphohydrolase (EC 3.1.3.18), encoded by 1582__SBML_DOTSBML_DOT__peg.518.
- NADP + Glycolate <=> NADPH + Glyoxalate + H+ in the cytosol. Glycolate:NADP+ oxidoreductase (EC 1.1.1.26, 1.1.1.79), encoded by 1582__SBML_DOTSBML_DOT__peg.1000 and 1582__SBML_DOTSBML_DOT__peg.1000.
- NAD + Glycolate <=> NADH + Glyoxalate + H+ in the cytosol. Glycolate:NAD+ oxidoreductase (EC 1.1.1.26, 1.1.1.29, 1.1.99.14), encoded by (1582__SBML_DOTSBML_DOT__peg.1000 and 1582__SBML_DOTSBML_DOT__peg.1000) or 1582__SBML_DOTSBML_DOT__peg.1000.
- H+ + Hydroxypyruvate <=> CO2 + Glycolaldehyde in the cytosol. hydroxypyruvate carboxy-lyase (glycolaldehyde-forming) (EC 4.1.1.40), encoded by 1582__SBML_DOTSBML_DOT__peg.1775 or 1582__SBML_DOTSBML_DOT__peg.1776.
- H2O + NAD + Glycolaldehyde => NADH + 2 H+ + Glycolate in the cytosol. glycolaldehyde:NAD+ oxidoreductase (EC 1.2.1.21), encoded by 1582__SBML_DOTSBML_DOT__peg.2152.